# Butanoate metabolism - Methanococcus maripaludis C7
KEGG pathway mmz00650
Organism: Methanococcus maripaludis C7 (Prokaryotes > Archaea > Methanobacteriota > Methanococcus)
Genes are placed on KEGG's reference pathway by orthology. The organism may not use every step.
Class: Metabolism > Carbohydrate metabolism

## Reactions
  Acetyl-CoA <=> Acetoacetyl-CoA. 2 Acetyl-CoA <=> CoA + Acetoacetyl-CoA (R00238, EC 2.3.1.9). Catalysed by acetyl-CoA C-acetyltransferase: MmarC7_0459.
  Acetoacetyl-CoA + Acetyl-CoA => (S)-3-Hydroxy-3-methylglutaryl-CoA. (S)-3-Hydroxy-3-methylglutaryl-CoA + CoA <=> Acetyl-CoA + H2O + Acetoacetyl-CoA (R01978, EC 2.3.3.10). Catalysed by hydroxymethylglutaryl-CoA synthase: MmarC7_0458.
  Pyruvate => (S)-2-Acetolactate. (S)-2-Acetolactate + CO2 <=> 2 Pyruvate (R00226, EC 2.2.1.6). Catalysed by acetolactate synthase I/II/III large subunit: MmarC7_1141, MmarC7_1674; acetolactate synthase I/III small subunit: MmarC7_1675.
  (S)-2-Acetolactate => (R)-Acetoin. (S)-2-Acetolactate <=> (R)-Acetoin + CO2 (R02948, EC 4.1.1.5). Catalysed by acetolactate decarboxylase: MmarC7_1636.
  Pyruvate => Acetyl-CoA. 2 Reduced ferredoxin + Acetyl-CoA + CO2 + 2 H+ <=> 2 Oxidized ferredoxin + Pyruvate + CoA (R01196, EC 1.2.7.1, 1.2.7.11). Catalysed by pyruvate ferredoxin oxidoreductase alpha subunit: MmarC7_0749; pyruvate ferredoxin oxidoreductase beta subunit: MmarC7_0748; pyruvate ferredoxin oxidoreductase delta subunit: MmarC7_0750; pyruvate ferredoxin oxidoreductase gamma subunit: MmarC7_0751; 2-oxoglutarate/2-oxoacid ferredoxin oxidoreductase subunit alpha: MmarC7_1000, MmarC7_1308; 2-oxoglutarate/2-oxoacid ferredoxin oxidoreductase subunit beta: MmarC7_0561, MmarC7_1307.

## Compounds on the reference map, across all species
Pyruvate; Acetyl-CoA; L-Glutamate; 2-Oxoglutarate; Succinate; Succinyl-CoA; Fumarate; Methanol; Butanoyl-CoA; Acetoacetate; Acetone; Succinate semialdehyde; Butanoic acid; Acetoacetyl-CoA; 4-Aminobutanoate; (S)-3-Hydroxy-3-methylglutaryl-CoA; (R)-Malate; Diacetyl; (R)-Acetoin; Crotonoyl-CoA; 4-Hydroxybutanoic acid; (R)-3-Hydroxybutanoate; (S)-3-Hydroxybutanoyl-CoA; Maleic acid; Butanal; (S)-Acetoin; Propan-2-ol; Vinylacetyl-CoA; Glutaconyl-1-CoA; Butanoylphosphate; 2-Hydroxyglutarate; (R,R)-Butane-2,3-diol; (S,S)-Butane-2,3-diol; 2-Hydroxyglutaryl-CoA; (R)-3-Hydroxybutanoyl-CoA; (R)-3-((R)-3-Hydroxybutanoyloxy)butanoate; (S)-2-Acetolactate; 1-Butanol; Poly-beta-hydroxybutyrate; 3-Butynoate; 3-Butyn-1-al; 3-Butyn-1-ol; 4-Hydroxybutyryl-CoA; Methyl acetate; meso-2,3-Butanediol; Propane; Butane

## Related pathways
  Glycolysis / Gluconeogenesis; Citrate cycle (TCA cycle); Alanine, aspartate and glutamate metabolism; Arginine and proline metabolism; Pyruvate metabolism; Vitamin B6 metabolism
